Exchange/demand reaction in Staphylococcus aureus M0646
Subsystem of AGORA2 Staphylococcus aureus M0646, a genome-scale metabolic model of Staphylococcus aureus M0646, version 2.01. It holds 183 reactions and 114 genes.

1. Demand for ATP, Cytosolic (DM_atp_c_)
   ATP + H2O => ADP + H+ + phosphate  (cytosol)

2. DNA replication (dreplication)
   => DNA replication  (cytosol)
   Genes: B709_RS16040 and B709_RS11430 and unknown gene and B709_RS17335 and B709_RS17455 and B709_RS05455 and (B709_RS11010 or B709_RS15200 or B709_RS13295 or B709_RS06300 or B709_RS15195) and B709_RS16605 and B709_RS09335 and B709_RS09340 and B709_RS17005 and B709_RS09320 and B709_RS05460 and B709_RS16035 and B709_RS04290 and B709_RS15020 and B709_RS15125 and B709_RS11470 and unknown gene and B709_RS09315 and B709_RS17010 and B709_RS04200 and B709_RS15515

3. Protein biosynthesis (pbiosynthesis)
   => Protein biosynthesis  (cytosol)
   Genes: B709_RS11820 and B709_RS06925 and (B709_RS11635 or B709_RS0103600) and B709_RS07030 and B709_RS11500 and B709_RS17400 and B709_RS05430 and B709_RS06970 and B709_RS11810 and B709_RS07015 and B709_RS11015 and B709_RS07040 and (B709_RS15950 or B709_RS06980) and B709_RS06910 and unknown gene and B709_RS17745 and B709_RS06920 and B709_RS04420 and B709_RS06975 and B709_RS07005 and B709_RS06955 and B709_RS11845 and B709_RS15075 and B709_RS17670 and B709_RS07035 and B709_RS12150 and B709_RS07020 and B709_RS06985 and B709_RS06965 and B709_RS06950 and B709_RS17450 and B709_RS11815 and B709_RS06930 and B709_RS06880 and B709_RS07050 and B709_RS11770 and B709_RS07025 and B709_RS06995 and B709_RS15035 and B709_RS06415 and B709_RS17615 and B709_RS11760 and B709_RS05435 and B709_RS04195 and B709_RS04175 and B709_RS11850 and B709_RS15450 and (B709_RS15945 or B709_RS18205 or B709_RS17280) and B709_RS06990 and B709_RS16515 and B709_RS17755 and B709_RS07000 and B709_RS09385 and B709_RS04105 and B709_RS14640 and unknown gene and B709_RS11005 and B709_RS09355 and B709_RS15465 and B709_RS06960 and B709_RS14925 and B709_RS15545 and B709_RS05440 and B709_RS14645 and B709_RS11595 and B709_RS06885 and B709_RS13955 and B709_RS07010 and B709_RS07045 and B709_RS17675 and unknown gene and B709_RS15630 and B709_RS09310 and B709_RS04565 and B709_RS04180 and B709_RS14590 and B709_RS04370

4. RNA transcription (rtranscription)
   => RNA transcription  (cytosol)
   Genes: B709_RS09410 and B709_RS11835 and B709_RS15595 and unknown gene and B709_RS11830 and B709_RS15120 and B709_RS17330 and B709_RS15460 and B709_RS09415 and B709_RS06915 and unknown gene and B709_RS16530 and B709_RS09305

Boundary reactions, cytosol, leaves the system: 4-Hydroxy-benzyl alcohol; 5-deoxyribose; 5-Methylthio-D-ribose; S-Adenosyl-4-methylthio-2-oxobutanoate; Hydroquinone; Sodium; Biotin; 5-Deoxyadenosine; teichuronic acid (GlcA + GalNac, 45 repeating unit).

Boundary reactions, cytosol, both ways: 4,5-dihydroxy-2,3-pentanedione; Produced biomass; Peptidoglycan polymer (n-1 subunits); Sulfur.

Boundary reactions, extracellular space, both ways: 2-Oxobutanoate; 5-Aminosalicylic Acid (Mesalamine); 7-Aminoclonazepam; Acetate; N-Acetyl-5-Aminosalicylic Acid; Acetaldehyde; N-acetyl-D-glucosamine; N-Acetylisoniazid; N-acetylneuraminate; (R)-Acetoin; Adenine; Adenosine; Adenosylcobalamin; 2-Oxoglutarate; D-alanine; L-alanine; L-alanyl-L-aspartate; L-alanyl-L-glutamine; L-alanyl-L-glutamate; L-alanylglycine; L-alanyl-L-histidine; L-alanyl-L-leucine; L-alanyl-L-threonine; 7-Amino Nitrozepam; L-arabinose; Arbutin; L-arginine; Arsenobetaine; arsenite; arsenate; L-aspartate; Biotin; benzoate; Benzamide; calcium(2+); Cob(I)alamin; Cadmium; L-cysteinylglycine; Chloramphenicol; Choline; Choline sulfate; Citrate; Chloride; Carbon dioxide; Co2+; L-Carnitine; crotonobetaine; Cu2+; L-cysteine; Cytidine; Clonazepam; 2-deoxyadenosine; Deoxycytidine; Gemcitabine; 2,2-Difluorodeoxyuridine; Deoxyguanosine; Diacetyl; Deoxyinosine; 2-deoxy-D-ribose; Deoxyuridine; Ethanol; formaldehyde; Fe2+; Fe3+; Ferrichrome; Folate; Formate; D-Fructose; L-Fucose 1-phosphate; D-Glucose 6-phosphate; D-Galactose; galactitol; D-Glucosamine; gamma-butyrobetaine; D-glucose; D-gluconate; L-glutamine; L-glutamate; Glycine; Glycyl-L-asparagine; Glycyl-L-aspartate; glycine betaine; Glycerol; Glycerol 3-phosphate; Gly-Cys; Glycyl-L-glutamine; Glycyl-L-glutamate; Glycylleucine; Glycyl-L-methionine; Glycylphenylalanine; Glycylproline; Glycyl-L-tyrosine; proton; Water; Hydrogen sulfide; Hg2+; L-histidine; L-isoleucine; Inosine; Isoniazid; potassium; D-lactate; L-lactate; Lactose; L-leucine; L-lysine; L-malate; Maltose; Maltohexaose; maltotriose; D-Mannose; D-Mannose 6-phosphate; methanol; D-Methionine; L-methionine; L-methionyl-L-alanine; L-methionine-R-sulfoxide; L-Methionine Sulfoxide; magnesium; Mn2+; D-Mannitol; Menaquinone 7; Menaquinone 8; Sodium; Nicotinate; Nicotinamide; Nitrosochloramphenicol; Ammonium; nickel; Nitrite; Nitrate; Nitrazepam, Benzalin, Neozepam; O2; Ornithine; Lead; Protoheme; hydrogenphosphate; Pimelate; (R)-Pantothenate; Diphosphate; L-proline; Putrescine; R406; R788 (Fostamatinib); D-ribose; Riboflavin; Salicin; D-glucitol; D-serine; L-serine.

Boundary reactions, extracellular space, both ways: Siroheme; sulfate; Spermidine; Succinate; Sucrose; Thiamin; Thymidine; trimethylamine; Trimethylamine N-oxide; Trehalose; uracil; Urea; Uridine; L-valine; Xanthine; Zinc.